ROS detoxification in Staphylococcus aureus B40723
Subsystem of AGORA2 Staphylococcus aureus B40723, a genome-scale metabolic model of Staphylococcus aureus B40723, version 2.01. It holds 3 reactions and 8 genes.

- 2 proton + 2 superoxide -> Hydrogen peroxide + O2 in the cytosol. Superoxide Dismutase (EC 1.15.1.1), encoded by (U1G_RS04450 or U1G_RS15850) or (U1G_RS15850 or U1G_RS04450).
- Hydrogen peroxide + Reduced thioredoxin -> 2 Water + Oxidized thioredoxin in the cytosol. hydrogen peroxide reductase (thioredoxin) (EC 1.11.1.7), encoded by U1G_RS12335 or U1G_RS09310 or U1G_RS13845 or U1G_RS12305 or U1G_RS06445.
- 2 Hydrogen peroxide -> 2 Water + O2 in the cytosol. Hydrogen-Peroxide:Hydrogen-Peroxide Oxidoreductase Ec:1.11.1.6, encoded by U1G_RS14805.